Arginine and proline metabolism in Spirosoma radiotolerans
Subsystem of KBase model GCF_000974425.1, a genome-scale metabolic model of Spirosoma radiotolerans. It holds 21 reactions and 21 genes.
The model file names no subsystems; reactions are grouped by the subsystem or pathway that their identifiers have in BiGG, VMH, KEGG or MetaCyc, so a group may be only a fragment of its pathway.

1. trans-4-Hydroxy-L-proline 2-epimerase, EC 5.1.1.8
   trans-4-Hydroxy-L-proline ⇌ cis-4-Hydroxy-D-proline  (cytosol)
   Genes: SD10_RS14035
   KEGG R03296

2. 1-Pyrroline-4-hydroxy-2-carboxylate aminohydrolase (decyclizing), EC 3.5.4.22
   NH3 + 2,5-Dioxopentanoate → H2O + H+ + 1-Pyrroline-4-hydroxy-2-carboxylate  (cytosol)
   Genes: SD10_RS14030
   KEGG R02280

3. L-Arginine iminohydrolase, EC 3.5.3.6
   H2O + L-Arginine → NH3 + Citrulline  (cytosol)
   Genes: SD10_RS20195
   KEGG R00552

4. N2-Acetyl-L-ornithine:2-oxoglutarate aminotransferase, EC 2.6.1.11
   2-Oxoglutarate + N-Acetylornithine ⇌ L-Glutamate + 2-Acetamido-5-oxopentanoate  (cytosol)
   Genes: SD10_RS07135
   KEGG R02283

5. ATP:L-glutamate 5-phosphotransferase, EC 2.7.2.11
   ATP + L-Glutamate ⇌ ADP + L-Glutamyl 5-phosphate  (cytosol)
   Genes: SD10_RS05520
   KEGG R00239

6. L-glutamate-5-semialdehyde:NADP+ 5-oxidoreductase (phosphorylating), EC 1.2.1.41
   NADPH + H+ + L-Glutamyl 5-phosphate → NADP + Phosphate + L-Glutamate5-semialdehyde  (cytosol)
   Genes: SD10_RS05515
   KEGG R03313

7. L-glutamate 5-semialdehyde dehydratase (spontaneous)
   L-Glutamate5-semialdehyde → H2O + H+ + 1-Pyrroline-5-carboxylate  (cytosol)
   KEGG R03314

8. L-Proline:NADP+ 5-oxidoreductase, EC 1.5.1.2
   NADP + L-Proline ⇌ NADPH + 2 H+ + 1-Pyrroline-5-carboxylate  (cytosol)
   Genes: SD10_RS23125
   KEGG R01251

9. L-Proline:NAD+ 5-oxidoreductase, EC 1.5.1.2
   NAD + L-Proline ⇌ NADH + 2 H+ + 1-Pyrroline-5-carboxylate  (cytosol)
   Genes: SD10_RS23125
   KEGG R01248

10. L-Ornithine:2-oxo-acid aminotransferase, EC 2.6.1.13
   2-Oxoglutarate + Ornithine ⇌ L-Glutamate + L-Glutamate5-semialdehyde  (cytosol)
   Genes: SD10_RS03520
   KEGG R00667

11. L-Glutamate 5-semialdehyde:NAD+ oxidoreductase, EC 1.2.1.88, 1.5.1.12
   H2O + NAD + L-Glutamate5-semialdehyde → NADH + L-Glutamate + 2 H+  (cytosol)
   Genes: SD10_RS27025
   KEGG R00245

12. 4-Guanidinobutanamide amidohydrolase, EC 3.5.1.4
   H2O + 4-Guanidinobutanamide → NH3 + 4-Guanidinobutanoate  (cytosol)
   Genes: SD10_RS12055 and SD10_RS08825 and SD10_RS27625
   KEGG R03180

13. L-arginine carboxy-lyase (agmatine-forming), EC 4.1.1.19
   L-Arginine + H+ → CO2 + Agmatine  (cytosol)
   Genes: SD10_RS26980
   KEGG R00566

14. Agmatine iminohydrolase, EC 3.5.3.12
   H2O + Agmatine → NH3 + N-Carbamoylputrescine  (cytosol)
   Genes: SD10_RS18605
   KEGG R01416

15. ATP:N-acetyl-L-glutamate 5-phosphotransferase, EC 2.7.2.8
   ATP + N-Acetyl-L-glutamate ⇌ ADP + n-acetylglutamyl-phosphate  (cytosol)
   Genes: SD10_RS07150
   KEGG R02649

16. N-acetyl-L-glutamate-5-semialdehyde:NADP+ 5-oxidoreductase (phosphrylating), EC 1.2.1.38
   NADPH + H+ + n-acetylglutamyl-phosphate → NADP + Phosphate + 2-Acetamido-5-oxopentanoate  (cytosol)
   Genes: SD10_RS18285
   KEGG R03443

17. N2-Acetyl-L-ornithine amidohydrolase, EC 3.5.1.14, 3.5.1.16
   H2O + N-Acetylornithine ⇌ Acetate + Ornithine  (cytosol)
   Genes: SD10_RS07000 and SD10_RS04850
   KEGG R00669

18. Carbamoyl-phosphate:L-ornithine carbamoyltransferase, EC 2.1.3.3
   Ornithine + Carbamoylphosphate → Phosphate + H+ + Citrulline  (cytosol)
   Genes: SD10_RS07145
   KEGG R01398

19. L-ornithine carboxy-lyase (putrescine-forming), EC 4.1.1.17
   Ornithine + H+ → CO2 + Putrescine  (cytosol)
   KEGG R00670

20. 4-Aminobutyraldehyde:NAD+ oxidoreductase, EC 1.2.1.3
   H2O + NADP + 4-Aminobutanal → NADPH + 2 H+ + GABA  (cytosol)
   Genes: SD10_RS13180 and SD10_RS11145
   KEGG R01986

21. 4-aminobutanal:NAD+ 1-oxidoreductase, EC 1.2.1.-, 1.2.1.19, 1.2.1.3
   H2O + NAD + 4-Aminobutanal → NADH + 2 H+ + GABA  (cytosol)
   Genes: SD10_RS11145 and SD10_RS13180
   KEGG R02549